# Cardiolipin Biosynthesis CL(12:0/18:0/20:1(11Z)/20:1(11Z)) (PW007945)

Organism: Saccharomyces cerevisiae S288C
Source: YMDB

## Proteins
Probable 1-acyl-sn-glycerol-3-phosphate acyltransferase (SLC1, YDL052C, P33333); Glycerol-3-phosphate O-acyltransferase 1 (GPT1, YBL011W, P32784); Glycerol-3-phosphate O-acyltransferase 2 (GPT2, YKR067W, P36148); Lysophospholipid acyltransferase (ALE1, YOR175C, Q08548); CDP-diacylglycerol--glycerol-3-phosphate 3-phosphatidyltransferase (PGS1, YCL004W, P25578); Phosphatidate cytidylyltransferase (CDS1, YBR029C, P38221); Cardiolipin synthase (CRD1, YDL142C, Q07560); Lipase 5 (TGL5, YOR081C, Q12043); Lipase 4 (TGL4, YKR089C, P36165); Phosphatidylglycerophosphatase GEP4, mitochondrial (GEP4, YHR100C, P38812); Taz1p (N1NWI7); Cld1p (N1P9W4); Mitochondrial distribution and morphology protein 35 (MDM35, YKL053C-A, O60200); Mitochondrial distribution and morphology protein 10 (MDM10, YAL010C, P18409); Maintenance of mitochondrial morphology protein 1 (MMM1, YLL006W, P41800); Mitochondrial distribution and morphology protein 34 (MDM34, YGL219C, P53083); Phosphatidate cytidylyltransferase, mitochondrial (TAM41, YGR046W, P53230); Protein UPS1, mitochondrial (UPS1, YLR193C, Q05776); Lysophosphatidic acid:oleoyl-CoA acyltransferase 1 (LOA1, YPR139C, Q06508); Mitochondrial distribution and morphology protein 12 (MDM12, YOL009C, Q92328)

## Metabolites
Coenzyme A; Glycerol 3-phosphate; Pyrophosphate; LPA(16:0/0:0); Cytidine triphosphate; Palmityl-CoA; Dihydroxyacetone phosphate; Cytidine monophosphate; NADPH; NADP; hexadec-2-enoyl-CoA; palmitoyl-CoA; hydron; water; phosphate; PA(16:0/16:1(9Z)); CL(12:0/18:0/20:1(11Z)/20:1(11Z)); 1-MLCL(0:0/16:0/16:0/16:0); 2-MLCL(16:0/16:0/16:0/0:0); CDP-DG(12:0/18:0); CDP-DG(20:1(11Z)/20:1(11Z)); PA(12:0/18:0); PGP(12:0/18:0); PG(12:0/18:0); Glycerone phosphate

## Reactions of these enzymes among the pathway's metabolites
1. PA(12:0/18:0) + Hydrogen Ion + Cytidine triphosphate => Pyrophosphate + CDP-DG(12:0/18:0); enzyme: Phosphatidate cytidylyltransferase (CDS1), Phosphatidate cytidylyltransferase, mitochondrial (TAM41)
2. CDP-DG(12:0/18:0) + Glycerol 3-phosphate => PGP(12:0/18:0) + Hydrogen Ion + Cytidine monophosphate; enzyme: CDP-diacylglycerol--glycerol-3-phosphate 3-phosphatidyltransferase (PGS1)
3. PGP(12:0/18:0) + Water => Phosphate + PG(12:0/18:0); enzyme: Phosphatidylglycerophosphatase GEP4, mitochondrial (GEP4)
4. PG(12:0/18:0) + CDP-DG(20:1(11Z)/20:1(11Z)) => Cytidine monophosphate + Hydrogen Ion + CL(12:0/18:0/20:1(11Z)/20:1(11Z)); enzyme: Cardiolipin synthase (CRD1)
5. CL(12:0/18:0/20:1(11Z)/20:1(11Z)) => 1-MLCL(0:0/16:0/16:0/16:0); enzyme: Cld1p (N1P9W4)
6. 2-MLCL(16:0/16:0/16:0/0:0) => CL(12:0/18:0/20:1(11Z)/20:1(11Z)); enzyme: Taz1p (N1NWI7)